Model Exported from COBRA Toolbox (emilpaulitz/PCM): MetaCyc:L-histidine biosynthesis
Organism: an organism or community that the file does not name
8 reactions and 6 genes.

reaction | equation | compartment | EC | gene rule | PMID
R01071: 1-(5-phospho-D-ribosyl)-ATP:diphosphate phospho-alpha-D-ribosyl-transferase | Diphosphate, Pyrophosphate + 1-(5-Phospho-D-ribosyl)-ATP ⇌ Adenosine 5-triphosphate + 6 H+, proton + 5-Phosphoribosyl 1-pyrophosphate | chloroplast | 2.4.2.17 | ATZin9_1G18670 or ATZin9_1G51940 | -
R03243: 5-Amino-2-oxopentanoate:2-oxoglutarate aminotransferase | alpha-Ketoglutarate, 2-Oxoglutarate + H+, proton + L-Histidinol phosphate ⇌ Glutamate + 3-(Imidazol-4-yl)-2-oxopropyl phosphate | chloroplast | 2.6.1.9 | ATZin9_1G63880 | -
R03013: L-histidinol-phosphate phosphohydrolase | H2O, water + L-Histidinol phosphate → Orthophosphate + 2 H+, proton + L-histidinol | chloroplast | 3.1.3.15 | - | -
R03457: D-erythro-1-(Imidazol-4-yl)glycerol 3-phosphate hydro-lyase | D-erythro-1-(Imidazol-4-yl)glycerol 3-phosphate → H2O, water + 3-(Imidazol-4-yl)-2-oxopropyl phosphate | chloroplast | 4.2.1.19 | ATZin9_3G31610 or ATZin9_4G22650 | -
R04035: Phosphoribosyl-ATP pyrophosphohydrolase | H2O, water + 1-(5-Phospho-D-ribosyl)-ATP → Diphosphate, Pyrophosphate + 3 H+, proton + Phosphoribosyl-AMP | chloroplast | 3.6.1.31 | - | -
R04037: 1-(5-phospho-D-ribosyl)-AMP 1,6-hydrolase | H2O, water + Phosphoribosyl-AMP → 5-(5-Phospho-D-ribosylaminoformimino)-1-(5-phosphoribosyl)-imidazole-4-carboxamide | chloroplast | 3.5.4.19 | - | -
R04640: N-(5'-phospho-D-ribosylformimino)-5-amino-1- (5''-phospho-D-ribosyl)-4-imidazolecarboxamide ketol-isomerase; | 5-(5-Phospho-D-ribosylaminoformimino)-1-(5-phosphoribosyl)-imidazole-4-carboxamide → N-(5'-Phospho-D-1'-ribulosylformimino)-5-amino-1-(5''-phospho-D-ribosyl)-4-imidazolecarboxamide | chloroplast | 5.3.1.16 | - | -
R04558: 5-[(5-phospho-1-deoxy-D-ribulos-1-ylamino)methylideneamino]-1-(5-phospho-beta-D-ribosyl)imidazole-4-carboxamide D-erythro-1-(imidazol-4-yl)glycerol 3-phosphate-lyase (L-glutamine-hydrolysing; 5-amino-1-(5-phospho-beta-D-ribosyl)imidazole-4-carboxamide-forming) | Glutamine + N-(5'-Phospho-D-1'-ribulosylformimino)-5-amino-1-(5''-phospho-D-ribosyl)-4-imidazolecarboxamide → Glutamate + 3 H+, proton + D-erythro-1-(Imidazol-4-yl)glycerol 3-phosphate + 5-amino-1-(5-phospho-D-ribosyl)imidazole-4-carboxamide | chloroplast | 4.3.2.10 | ATZin9_4G34320 | -